OptFlux repository model iAF692: Folate Metabolism
Organism: an organism that the file does not name
6 reactions.
The model file names no subsystems; reactions are grouped by the subsystem or pathway that their identifiers have in BiGG, VMH, KEGG or MetaCyc, so a group may be only a fragment of its pathway.

- 2-Amino-4-hydroxy-6- erythro-1 2 3-trihydroxypropyl dihydropteridine triphosphate + 3 H2O -> Dihydroneopterin + 2 H+ + 3 Phosphate in the cytosol. alkaline phosphatase Dihydroneopterin (EC 3.1.3.1), no gene assigned.
- Dihydroneopterin -> 6-hydroxymethyl dihydropterin + Glycolaldehyde in the cytosol. dihydroneopterin aldolase, no gene assigned.
- Folate + NADPH -> 7 8-Dihydrofolate + NADP+ in the cytosol. folate reductase (EC 1.5.1.3), no gene assigned.
- 5 10-Methylenetetrahydrofolate + NAD+ -> 5 10-Methenyltetrahydrofolate + NADH in the cytosol. methylenetetrahydrofolate dehydrogenase NAD (EC 1.5.1.15), no gene assigned.
- H2O + 5 10-Methenyltetrahydrofolate <-> 10-Formyltetrahydrofolate + H+ in the cytosol. methenyltetrahydrofolate cyclohydrolase (EC 1.5.1.15, 3.5.4.9), no gene assigned.
- 2 H+ + 5 10-Methylenetetrahydrofolate + NADPH -> 5-Methyltetrahydrofolate + NADP+ in the cytosol. 5 10-methylenetetrahydrofolatereductase NADPH (EC 1.5.1.20), no gene assigned.